Organism: Homo sapiens
Category: Metabolic

Description:
A triglyceride (TG, triacylglycerol, TAG, or triacylglyceride) is an ester derived from glycerol and three fatty acids. Triglycerides are the main constituents of body fat in humans and other animals, as well as vegetable fat. They are also present in the blood to enable the bidirectional transference of adipose fat and blood glucose from the liver, and are a major component of human skin oils. (Wikipedia) De novo biosynthesis of triglycerides is also known as the phosphatidic acid pathway, and it is mainly associated with the liver and adipose tissue. All membrane-localized enzymes are coloured dark green in the image. First, dihydroxyacetone phosphate (or glycerone phosphate) from glycolysis is used by the cytosolic enzyme glycerol-3-phosphate dehydrogenase [NAD(+)] to synthesize sn-glycerol 3-phosphate. Second, the mitochondrial outer membrane enzyme glycerol-3-phosphate acyltransferase esterifies an acyl-group to the sn-1 position of sn-glycerol 3-phosphate to form 1-acyl-sn-glycerol 3-phosphate (lysophosphatidic acid or LPA). The next three steps are localized to the endoplasmic reticulum membrane. The enzyme 1-acyl-sn-glycerol-3-phosphate acyltransferase converts LPA into phosphatidic acid (1,2-diacyl-sn-glycerol 3-phosphate) by esterifying an acyl-group to the sn-2 position of the glycerol backbone. Next, magnesium-dependent phosphatidate phosphatase catalyzes the conversion of phosphatidic acid into diacylglycerol. Last, the enzyme diacylglycerol O-acyltransferase synthesizes triacylglycerol from diacylglycerol and a fatty acyl-CoA.

Steps:
1. NADH + Dihydroxyacetone phosphate + Hydrogen Ion => NAD + Glycerol 3-phosphate; catalyst: Glycerol-3-phosphate dehydrogenase [NAD(+)], cytoplasmic (GPD1)
2. Tetradecanoyl-CoA + Glycerol 3-phosphate => Coenzyme A + LPA(14:0/0:0); catalyst: Glycerol-3-phosphate acyltransferase 1, mitochondrial (GPAM)
3. Stearoyl-CoA + LPA(14:0/0:0) => Coenzyme A + PA(14:0/18:0); catalyst: 1-acyl-sn-glycerol-3-phosphate acyltransferase alpha (AGPAT1)
4. Water + PA(14:0/18:0) => DG(14:0/18:0/0:0) + Phosphate; catalyst: Phosphatidate phosphatase LPIN1 (LPIN1)
5. DG(14:0/18:0/0:0) + Arachidonyl-CoA => Coenzyme A + TG(14:0/18:0/20:4(5Z,8Z,11Z,14Z)); catalyst: Diacylglycerol O-acyltransferase 1 (DGAT1)

Linked pathways:
Glycolysis via Dihydroxyacetone phosphate

Proteins:
Glycerol-3-phosphate acyltransferase 1, mitochondrial (GPAM, Q9HCL2); Glycerol-3-phosphate dehydrogenase [NAD(+)], cytoplasmic (GPD1, P21695); 1-acyl-sn-glycerol-3-phosphate acyltransferase alpha (AGPAT1, Q99943); Diacylglycerol O-acyltransferase 1 (DGAT1, O75907); Phosphatidate phosphatase LPIN1 (LPIN1, Q14693)

Metabolites:
Arachidonyl-CoA; Coenzyme A; DG(14:0/18:0/0:0); Dihydroxyacetone phosphate; Glycerol 3-phosphate; Hydrogen Ion; LPA(14:0/0:0); NAD; NADH; PA(14:0/18:0); Phosphate; Stearoyl-CoA; TG(14:0/18:0/20:4(5Z,8Z,11Z,14Z)); Tetradecanoyl-CoA; Water

References:
PMID 18238778, PMID 21873652, PMID 16214399, PMID 8944226, PMID 24549054, PMID 7772607, PMID 14702039, PMID 17974005

Pathway: De Novo Triacylglycerol Biosynthesis TG(14:0/18:0/20:4(5Z,8Z,11Z,14Z)) (SMP0016292, PW017167)